One subsystem of Streptomyces coelicolor A3(2) SEED model (ModelSEED/ProjectNotebooks), a genome-scale metabolic model of Streptomyces coelicolor A3(2): 3 reactions and 4 genes.

1. L-Lysine carboxy-lyase, EC 4.1.1.18
   L-Lysine + H+ → CO2 + Cadaverine  (cytosol)
   Genes: peg.5443 or peg.7245

2. L-Lysine:oxygen 2-oxidoreductase (decarboxylating), EC 1.13.12.2
   O2 + L-Lysine → H2O + CO2 + 5-Aminopentanamide  (cytosol)
   Genes: peg.1421

3. 5-Aminopentanamide amidohydrolase, EC 3.5.1.30
   H2O + 5-Aminopentanamide → NH3 + 5-Aminopentanoate  (cytosol)
   Genes: peg.1422

Subsystem: Lysine degradation